A KEGG organism pathway
Organism: Bifidobacterium animalis subsp. lactis V9 (Prokaryotes > Bacteria > Actinomycetota > Bifidobacterium)
The steps and any description are KEGG's general ones. This genome's genes are matched to them by orthology.

## Reaction sequence 1
1. Acetyl-[acyl-carrier protein] + Malonyl-[acyl-carrier protein] => Acetoacetyl-[acp]. Acetyl-[acyl-carrier protein] + Malonyl-[acyl-carrier protein] <=> Acetoacetyl-[acp] + CO2 + Acyl-carrier protein (R04355, EC 2.3.1.-). Catalysed by fatty acid synthase, bacteria type: BalV_0307.
2. Acetoacetyl-[acp] => (3R)-3-Hydroxybutanoyl-[acyl-carrier protein]. (3R)-3-Hydroxybutanoyl-[acyl-carrier protein] + NADP+ <=> Acetoacetyl-[acp] + NADPH + H+ (R04533, EC 2.3.1.-). Catalysed by fatty acid synthase, bacteria type: BalV_0307.
3. (3R)-3-Hydroxybutanoyl-[acyl-carrier protein] => But-2-enoyl-[acyl-carrier protein]. (3R)-3-Hydroxybutanoyl-[acyl-carrier protein] <=> But-2-enoyl-[acyl-carrier protein] + H2O (R04428, EC 2.3.1.-). Catalysed by fatty acid synthase, bacteria type: BalV_0307.
4. But-2-enoyl-[acyl-carrier protein] => Butyryl-[acp]. Butyryl-[acp] + NAD+ <=> But-2-enoyl-[acyl-carrier protein] + NADH + H+ (R04429, EC 2.3.1.-). Catalysed by fatty acid synthase, bacteria type: BalV_0307.
5. Butyryl-[acp] + Malonyl-[acyl-carrier protein] => 3-Oxohexanoyl-[acp]. Butyryl-[acp] + Malonyl-[acyl-carrier protein] <=> 3-Oxohexanoyl-[acp] + CO2 + Acyl-carrier protein (R04952, EC 2.3.1.-). Catalysed by fatty acid synthase, bacteria type: BalV_0307.
6. 3-Oxohexanoyl-[acp] => (3R)-3-Hydroxyhexanoyl-[acyl-carrier protein]. (3R)-3-Hydroxyhexanoyl-[acyl-carrier protein] + NADP+ <=> 3-Oxohexanoyl-[acp] + NADPH + H+ (R04953, EC 2.3.1.-). Catalysed by fatty acid synthase, bacteria type: BalV_0307.
7. (3R)-3-Hydroxyhexanoyl-[acyl-carrier protein] => trans-Hex-2-enoyl-[acp]. (3R)-3-Hydroxyhexanoyl-[acyl-carrier protein] <=> trans-Hex-2-enoyl-[acp] + H2O (R04954, EC 2.3.1.-). Catalysed by fatty acid synthase, bacteria type: BalV_0307.
8. trans-Hex-2-enoyl-[acp] => Hexanoyl-[acp]. Hexanoyl-[acp] + NAD+ <=> trans-Hex-2-enoyl-[acp] + NADH + H+ (R04955, EC 2.3.1.-). Catalysed by fatty acid synthase, bacteria type: BalV_0307.
9. Hexanoyl-[acp] + Malonyl-[acyl-carrier protein] => 3-Oxooctanoyl-[acp]. Hexanoyl-[acp] + Malonyl-[acyl-carrier protein] <=> 3-Oxooctanoyl-[acp] + CO2 + Acyl-carrier protein (R04957, EC 2.3.1.-). Catalysed by fatty acid synthase, bacteria type: BalV_0307.
10. 3-Oxooctanoyl-[acp] => (3R)-3-Hydroxyoctanoyl-[acyl-carrier protein]. (3R)-3-Hydroxyoctanoyl-[acyl-carrier protein] + NADP+ <=> 3-Oxooctanoyl-[acp] + NADPH + H+ (R04536, EC 2.3.1.-). Catalysed by fatty acid synthase, bacteria type: BalV_0307.
11. (3R)-3-Hydroxyoctanoyl-[acyl-carrier protein] => trans-Oct-2-enoyl-[acp]. (3R)-3-Hydroxyoctanoyl-[acyl-carrier protein] <=> trans-Oct-2-enoyl-[acp] + H2O (R04537, EC 2.3.1.-). Catalysed by fatty acid synthase, bacteria type: BalV_0307.
12. trans-Oct-2-enoyl-[acp] => Octanoyl-[acp]. Octanoyl-[acp] + NAD+ <=> trans-Oct-2-enoyl-[acp] + NADH + H+ (R04958, EC 2.3.1.-). Catalysed by fatty acid synthase, bacteria type: BalV_0307.
13. Octanoyl-[acp] + Malonyl-[acyl-carrier protein] => 3-Oxodecanoyl-[acp]. Octanoyl-[acp] + Malonyl-[acyl-carrier protein] <=> 3-Oxodecanoyl-[acp] + CO2 + Acyl-carrier protein (R04960, EC 2.3.1.-). Catalysed by fatty acid synthase, bacteria type: BalV_0307.
14. 3-Oxodecanoyl-[acp] => (3R)-3-Hydroxydecanoyl-[acyl-carrier protein]. (3R)-3-Hydroxydecanoyl-[acyl-carrier protein] + NADP+ <=> 3-Oxodecanoyl-[acp] + NADPH (R04534, EC 2.3.1.-). Catalysed by fatty acid synthase, bacteria type: BalV_0307.
15. (3R)-3-Hydroxydecanoyl-[acyl-carrier protein] => trans-Dec-2-enoyl-[acp]. (3R)-3-Hydroxydecanoyl-[acyl-carrier protein] <=> trans-Dec-2-enoyl-[acp] + H2O (R04535, EC 2.3.1.-). Catalysed by fatty acid synthase, bacteria type: BalV_0307.
16. trans-Dec-2-enoyl-[acp] => Decanoyl-[acp]. Decanoyl-[acp] + NAD+ <=> trans-Dec-2-enoyl-[acp] + NADH + H+ (R04961, EC 2.3.1.-). Catalysed by fatty acid synthase, bacteria type: BalV_0307.
17. Decanoyl-[acp] + Malonyl-[acyl-carrier protein] => 3-Oxododecanoyl-[acp]. Decanoyl-[acp] + Malonyl-[acyl-carrier protein] <=> 3-Oxododecanoyl-[acp] + CO2 + Acyl-carrier protein (R04963, EC 2.3.1.-). Catalysed by fatty acid synthase, bacteria type: BalV_0307.
18. 3-Oxododecanoyl-[acp] => (3R)-3-Hydroxydodecanoyl-[acyl-carrier protein]. (3R)-3-Hydroxydodecanoyl-[acyl-carrier protein] + NADP+ <=> 3-Oxododecanoyl-[acp] + NADPH + H+ (R04964, EC 2.3.1.-). Catalysed by fatty acid synthase, bacteria type: BalV_0307.
19. (3R)-3-Hydroxydodecanoyl-[acyl-carrier protein] => trans-Dodec-2-enoyl-[acp]. (3R)-3-Hydroxydodecanoyl-[acyl-carrier protein] <=> trans-Dodec-2-enoyl-[acp] + H2O (R04965, EC 2.3.1.-). Catalysed by fatty acid synthase, bacteria type: BalV_0307.
20. trans-Dodec-2-enoyl-[acp] => Dodecanoyl-[acyl-carrier protein]. Dodecanoyl-[acyl-carrier protein] + NAD+ <=> trans-Dodec-2-enoyl-[acp] + NADH + H+ (R04724, EC 2.3.1.-). Catalysed by fatty acid synthase, bacteria type: BalV_0307.
21. Dodecanoyl-[acyl-carrier protein] + Malonyl-[acyl-carrier protein] => 3-Oxotetradecanoyl-[acp]. Dodecanoyl-[acyl-carrier protein] + Malonyl-[acyl-carrier protein] <=> 3-Oxotetradecanoyl-[acp] + CO2 + Acyl-carrier protein (R04726, EC 2.3.1.-). Catalysed by fatty acid synthase, bacteria type: BalV_0307.
22. 3-Oxotetradecanoyl-[acp] => (3R)-3-Hydroxytetradecanoyl-[acyl-carrier protein]. (3R)-3-Hydroxytetradecanoyl-[acyl-carrier protein] + NADP+ <=> 3-Oxotetradecanoyl-[acp] + NADPH + H+ (R04566, EC 2.3.1.-). Catalysed by fatty acid synthase, bacteria type: BalV_0307.
23. (3R)-3-Hydroxytetradecanoyl-[acyl-carrier protein] => trans-Tetradec-2-enoyl-[acp]. (3R)-3-Hydroxytetradecanoyl-[acyl-carrier protein] <=> trans-Tetradec-2-enoyl-[acp] + H2O (R04568, EC 2.3.1.-). Catalysed by fatty acid synthase, bacteria type: BalV_0307.
24. trans-Tetradec-2-enoyl-[acp] => Tetradecanoyl-[acp]. Tetradecanoyl-[acp] + NAD+ <=> trans-Tetradec-2-enoyl-[acp] + NADH + H+ (R04966, EC 2.3.1.-). Catalysed by fatty acid synthase, bacteria type: BalV_0307.
25. Tetradecanoyl-[acp] + Malonyl-[acyl-carrier protein] => 3-Oxohexadecanoyl-[acp]. Tetradecanoyl-[acp] + Malonyl-[acyl-carrier protein] <=> 3-Oxohexadecanoyl-[acp] + CO2 + Acyl-carrier protein (R04968, EC 2.3.1.-). Catalysed by fatty acid synthase, bacteria type: BalV_0307.
26. 3-Oxohexadecanoyl-[acp] => (3R)-3-Hydroxypalmitoyl-[acyl-carrier protein]. (3R)-3-Hydroxypalmitoyl-[acyl-carrier protein] + NADP+ <=> 3-Oxohexadecanoyl-[acp] + NADPH + H+ (R04543, EC 2.3.1.-). Catalysed by fatty acid synthase, bacteria type: BalV_0307.
27. (3R)-3-Hydroxypalmitoyl-[acyl-carrier protein] => trans-Hexadec-2-enoyl-[acp]. (3R)-3-Hydroxypalmitoyl-[acyl-carrier protein] <=> trans-Hexadec-2-enoyl-[acp] + H2O (R04544, EC 2.3.1.-). Catalysed by fatty acid synthase, bacteria type: BalV_0307.
28. trans-Hexadec-2-enoyl-[acp] => Hexadecanoyl-[acp]. Hexadecanoyl-[acp] + NAD+ <=> trans-Hexadec-2-enoyl-[acp] + NADH + H+ (R04969, EC 2.3.1.-). Catalysed by fatty acid synthase, bacteria type: BalV_0307.

## Reaction sequence 2
1. Acetyl-CoA => Malonyl-CoA. ATP + Acetyl-CoA + HCO3- <=> ADP + Orthophosphate + Malonyl-CoA (R00742, EC 6.4.1.2). Catalysed by acetyl-CoA/propionyl-CoA/long-chain acyl-CoA carboxylase, biotin carboxylase, biotin carboxyl carrier protein: BalV_0137, BalV_0305.
2. Malonyl-CoA => Malonyl-[acyl-carrier protein]. Malonyl-CoA + Acyl-carrier protein <=> CoA + Malonyl-[acyl-carrier protein] (R01626, EC 2.3.1.-). Catalysed by fatty acid synthase, bacteria type: BalV_0307.
3. From the substrate of step 1: Acetyl-CoA => Acetyl-[acyl-carrier protein]. Acetyl-CoA + Acyl-carrier protein <=> CoA + Acetyl-[acyl-carrier protein] (R01624, EC 2.3.1.-). Catalysed by fatty acid synthase, bacteria type: BalV_0307.
4. Acetyl-[acyl-carrier protein] + Malonyl-[acyl-carrier protein] => Acetoacetyl-[acp]. Reaction R04355 (BalV_0307), as in step 1 of reaction sequence 1.

## Further reactions
  Hexadecanoic acid => Palmitoyl-CoA. ATP + Hexadecanoic acid + CoA <=> AMP + Palmitoyl-CoA + Diphosphate (R01280, EC 6.2.1.3). Catalysed by long-chain-fatty-acid---CoA ligase: long-chain-fatty-acid--CoA ligase (BalV_0655), BalV_0743, BalV_0869, BalV_1363.
  Hexadecanoyl-[acp] => 3-Oxostearoyl-[acp]. Hexadecanoyl-[acp] + Malonyl-[acyl-carrier protein] <=> 3-Oxostearoyl-[acp] + Acyl-carrier protein + CO2 (R07762, EC 2.3.1.-). Catalysed by fatty acid synthase, bacteria type: BalV_0307.
  3-Oxostearoyl-[acp] => (3R)-3-Hydroxyoctadecanoyl-[acyl-carrier protein]. 3-Oxostearoyl-[acp] + NADPH + H+ <=> (3R)-3-Hydroxyoctadecanoyl-[acyl-carrier protein] + NADP+ (R07763, EC 2.3.1.-). Catalysed by fatty acid synthase, bacteria type: BalV_0307.
  (3R)-3-Hydroxyoctadecanoyl-[acyl-carrier protein] => (2E)-Octadecenoyl-[acp]. (3R)-3-Hydroxyoctadecanoyl-[acyl-carrier protein] <=> (2E)-Octadecenoyl-[acp] + H2O (R07764, EC 2.3.1.-). Catalysed by fatty acid synthase, bacteria type: BalV_0307.
  (2E)-Octadecenoyl-[acp] => Octadecanoyl-[acyl-carrier protein]. (2E)-Octadecenoyl-[acp] + NADH + H+ <=> Octadecanoyl-[acyl-carrier protein] + NAD+ (R07765, EC 2.3.1.-). Catalysed by fatty acid synthase, bacteria type: BalV_0307.
  Hexadecanoyl-[acp] => Palmitoyl-CoA. Hexadecanoyl-[acp] + CoA <=> Palmitoyl-CoA + Acyl-carrier protein (R10700, EC 2.3.1.-). Catalysed by fatty acid synthase, bacteria type: BalV_0307.

This pathway is Fatty acid metabolism - Bifidobacterium animalis subsp. lactis V9.
KEGG pathway blv01212
Class: Pathway map

## Modules complete in this genome
  beta-Oxidation, acyl-CoA synthesis (M00086)
  Fatty acid biosynthesis, elongation (M00083)
